Fluorobenzoate degradation in Escherichia coli KTE61
Subsystem of AGORA2 Escherichia coli KTE61, a genome-scale metabolic model of Escherichia coli KTE61, version 2.01. It holds 3 reactions and 1 gene.

reaction | equation | compartment | EC | gene rule | PMID
3FCHDCOR: 3-fluorocyclohexadiene-cis,cis-1,2-diol-1-carboxylate:NAD+oxidoreductase (decarboxylating) | 3-Fluorocyclohexadiene-cis,cis-1,2-diol-1-carboxylate + NAD+ → 3-Fluorocatechol + CO2 + NADH | cytosol | - | WP_000347651.1 | -
4FCHDCOR: 4-fluorocyclohexadiene-cis,cis-1,2-diol-1-carboxylate:NAD+oxidoreductase (decarboxylating) | 4-Fluorocyclohexadiene-cis,cis-1,2-diol-1-carboxylate + NAD+ ⇌ 4-Fluorocatechol + CO2 + NADH | cytosol | - | WP_000347651.1 | -
5FCHDCOR: 5-Fluorocyclohexadiene-cis,cis-1,2-diol-1-carboxylate:NAD+oxidoreductase (decarboxylating) | 5-Fluorocyclohexadiene-cis,cis-1,2-diol-1-carboxylate + NAD+ ⇌ 4-Fluorocatechol + CO2 + NADH | cytosol | - | WP_000347651.1 | -